Path2Models BMID000000141972: Tyrosine metabolism
Organism: Halobacterium salinarum (strain ATCC 29341 / DSM 671 / R1)
12 reactions and 8 genes.
The model assigns no subsystems; reactions are grouped by the KEGG pathway of their KEGG reaction, so a group may be only a fragment of its pathway. Arrows are two-way because the pipeline did not curate directions.

- 2 H(+) + NADH(2-) + succinate(2-) <=> 4-oxobutanoate + H2O + NAD(+) in the intracellular. Succinate-semialdehyde:NAD+ oxidoreductase (EC 1.2.1.16, 1.2.1.24), encoded by OE_RS03145 [OE2190R] or OE_RS03630 [OE2367F].
- 2 H(+) + succinate(2-) + NADPH <=> 4-oxobutanoate + H2O + NADP(+) in the intracellular. Succinate-semialdehyde:NADP+ oxidoreductase (EC 1.2.1.16, 1.2.1.79), encoded by OE_RS03145 [OE2190R] or OE_RS03630 [OE2367F].
- H(+) + L-dopa zwitterion <=> CO(2) + dopamine in the intracellular. 3,4-Dihydroxy-L-phenylalanine carboxy-lyase (EC 4.1.1.25, 4.1.1.28), encoded by mfnA [OE1498R].
- H(+) + L-tyrosine zwitterion <=> CO(2) + tyramine in the intracellular. L-tyrosine carboxy-lyase (tyramine-forming) (EC 4.1.1.25, 4.1.1.28), encoded by mfnA [OE1498R] or MetaCyc_GJVF_287_MONOMER.
- H2O + dopamine + dioxygen <=> 3,4-dihydroxyphenylacetaldehyde + NH4(+) + hydrogen peroxide in the intracellular. 4-(2-Aminoethyl)-1,2-benzenediol:oxygen oxidoreductase(deaminating)(flavin-containing) (EC 1.4.3.21, 1.4.3.4, 1.4.3.6, 1.4.9.2), encoded by MetaCyc_GJVF_248_MONOMER.
- H(+) + H2O + dioxygen + L-tyrosine zwitterion <=> H(+) + NH4(+) + 3-(4-hydroxyphenyl)pyruvate + hydrogen peroxide in the intracellular. L-Tyrosine:oxygen oxidoreductase (deaminating) (EC 1.4.3.2), encoded by OE_RS01950 [OE1755F] or OE_RS02475 [OE1944R] or hisC [OE2507R].
- 2-oxoglutarate + L-tyrosine zwitterion <=> 3-(4-hydroxyphenyl)pyruvate + L-glutamate in the intracellular. L-tyrosine:2-oxoglutarate aminotransferase (EC 2.6.1.1, 2.6.1.5, 2.6.1.57, 2.6.1.9), encoded by OE_RS01950 [OE1755F] or OE_RS02475 [OE1944R] or hisC [OE2507R].
- pyruvate + L-tyrosine zwitterion <=> 3-(4-hydroxyphenyl)pyruvate + L-alanine zwitterion in the intracellular. L-tyrosine:pyruvate aminotransferase (EC 2.6.1.58), encoded by OE_RS01950 [OE1755F] or OE_RS02475 [OE1944R] or hisC [OE2507R].
- H2O + dioxygen + L-Normetanephrine <=> NH4(+) + 3-methoxy-4-hydroxyphenylglycolaldehyde + hydrogen peroxide in the intracellular. L-Normetanephrine:oxygen oxidoreductase (deaminating) (copper-containing) (EC 1.4.3.4), encoded by MetaCyc_GJVF_248_MONOMER.
- H(+) + H2O + dioxygen + Metanephrine <=> H(+) + 3-methoxy-4-hydroxyphenylglycolaldehyde + hydrogen peroxide + methylammonium in the intracellular. L-Metanephrine:oxygen oxidoreductase (deaminating) (flavin-containing) (EC 1.4.3.4), encoded by MetaCyc_GJVF_248_MONOMER.
- H2O + R-adrenaline + dioxygen <=> 3,4-dihydroxymandelaldehyde + hydrogen peroxide + methylammonium in the intracellular. 4-[(1R)-1-Hydroxy-2-(methylamino)ethyl]-1,2-benzenediol:oxygen oxidoreductase(deaminating)(flavin-containing) (EC 1.4.3.4), encoded by MetaCyc_GJVF_248_MONOMER.
- H(+) + H2O + dioxygen + noradrenaline <=> H(+) + NH4(+) + 3,4-dihydroxymandelaldehyde + hydrogen peroxide in the intracellular. 4-[(1R)-2-Amino-1-hydroxyethyl]-1,2-benzenediol:oxygen oxidoreductase(deaminating)(flavin-containing) (EC 1.4.3.4), encoded by MetaCyc_GJVF_248_MONOMER.